Enterobacter_3 (cgj-tang/MAMBO_MCMC_run): Glycolysis / Gluconeogenesis
Organism: Enterobacter sp. 638
25 reactions and 46 genes.
The model file names no subsystems; reactions are grouped by the subsystem or pathway that their identifiers have in BiGG, VMH, KEGG or MetaCyc, so a group may be only a fragment of its pathway.

1. ATP oxaloacetate carboxy lyase transphosphorylatingphosphoenolpyruvate forming (rxn00247_c0), EC 4.1.1.49
   ATP + Oxaloacetate => ADP + CO2 + Phosphoenolpyruvate  (cytosol_0)
   Genes: fig|399742.10.peg.3977

2. ITP oxaloacetate carboxy lyase adding ITP phosphoenolpyruvate forming (rxn00519_c0), EC 4.1.1.32
   Oxaloacetate + ITP <=> CO2 + Phosphoenolpyruvate + IDP  (cytosol_0)
   Genes: fig|399742.10.peg.222

3. ATP pyruvate 2 O phosphotransferase (rxn00148_c0), EC 2.7.1.40
   ATP + Pyruvate <=> ADP + Phosphoenolpyruvate + H+  (cytosol_0)
   Genes: (fig|399742.10.peg.1909) or (fig|399742.10.peg.2569)

4. 2 phospho D glycerate hydro lyase phosphoenolpyruvate forming (rxn00459_c0), EC 4.2.1.11
   2-Phospho-D-glycerate <=> H2O + Phosphoenolpyruvate  (cytosol_0)
   Genes: (fig|399742.10.peg.3392) or (fig|399742.10.peg.2961)

5. Salicin 6-phosphate glucohydrolase (rxn03482_c0), EC 3.2.1.86
   H2O + Salicin-6P => beta-D-Glucose 6-phosphate + Saligenin  (cytosol_0)
   Genes: (fig|399742.10.peg.3347) or ((fig|399742.10.peg.3135) or (fig|399742.10.peg.1444) or (fig|399742.10.peg.158) or (fig|399742.10.peg.3481) or (fig|399742.10.peg.4129) or (fig|399742.10.peg.2888)) or ((fig|399742.10.peg.1444) or (fig|399742.10.peg.3135) or (fig|399742.10.peg.2888) or (fig|399742.10.peg.4129) or (fig|399742.10.peg.3481) or (fig|399742.10.peg.158))

6. beta-D-Glucose 6-phosphate ketol-isomerase (rxn02380_c0), EC 5.3.1.9
   beta-D-Glucose 6-phosphate <=> D-fructose-6-phosphate  (cytosol_0)
   Genes: fig|399742.10.peg.357

7. ATP beta D glucose 6 phosphotransferase (rxn01169_c0), EC 2.7.1.1, 2.7.1.2
   ATP + beta-D-Glucose <=> ADP + H+ + beta-D-Glucose 6-phosphate  (cytosol_0)
   Genes: fig|399742.10.peg.3068

8. alpha-D-Glucose 6-phosphate ketol-isomerase (rxn01977_c0), EC 5.1.3.15, 5.3.1.9
   D-glucose-6-phosphate <=> beta-D-Glucose 6-phosphate  (cytosol_0)
   Genes: fig|399742.10.peg.357

9. GTP oxaloacetate carboxy lyase adding GTPphosphoenolpyruvate forming (rxn00305_c0), EC 4.1.1.32
   Oxaloacetate + GTP => CO2 + GDP + Phosphoenolpyruvate  (cytosol_0)
   Genes: fig|399742.10.peg.222

10. (S)-Lactate:NAD+ oxidoreductase (rxn00499_c0), EC 1.1.1.27
   NAD + L-Lactate <=> NADH + Pyruvate + H+  (cytosol_0)
   Genes: ((fig|399742.10.peg.253) or (fig|399742.10.peg.2150)) or ((fig|399742.10.peg.253) or (fig|399742.10.peg.2150))

11. pyruvate thiamin diphosphate acetaldehydetransferase decarboxylating (rxn00011_c0), EC 1.2.4.1, 2.2.1.6, 4.1.1.1
   Pyruvate + TPP + H+ => CO2 + 2-Hydroxyethyl-ThPP  (cytosol_0)
   Genes: (fig|399742.10.peg.3070) or (((fig|399742.10.peg.4178) or (fig|399742.10.peg.147) or (fig|399742.10.peg.754)) and ((fig|399742.10.peg.146) or (fig|399742.10.peg.4179) or (fig|399742.10.peg.753))) or (fig|399742.10.peg.2177) or (fig|399742.10.peg.790) or (fig|399742.10.peg.3070)

12. 2-(alpha-Hydroxyethyl)thiamine diphosphate:lipoamide (rxn02342_c0), EC 1.2.4.1
   Lipoamide + 2-Hydroxyethyl-ThPP <=> TPP + S-Acetyldihydrolipoamide  (cytosol_0)
   Genes: fig|399742.10.peg.790

13. rxn00544 (rxn00544_c0), EC 4.1.1.1
   TPP + Acetaldehyde <=> 2-Hydroxyethyl-ThPP  (cytosol_0)
   Genes: (fig|399742.10.peg.3070) or (fig|399742.10.peg.3070)

14. acetyl-CoA:enzyme N6-(dihydrolipoyl)lysine S-acetyltransferase (rxn01871_c0), EC 2.3.1.12
   Acetyl-CoA + Dihydrolipoamide <=> CoA + S-Acetyldihydrolipoamide  (cytosol_0)
   Genes: fig|399742.10.peg.791

15. D-Glucose-1-phosphate:D-glucose-1-phosphate 6-phosphotransferase (rxn00705_c0), EC 2.7.1.41
   2 H+ + 2 Glucose-1-phosphate <=> D-Glucose + alpha-D-glucose-1,6-biphosphate  (cytosol_0)
   Genes: fig|399742.10.peg.4087

16. D glucose 1 epimerase (rxn01171_c0), EC 5.1.3.3
   D-Glucose <=> beta-D-Glucose  (cytosol_0)
   Genes: (fig|399742.10.peg.1383) or (fig|399742.10.peg.1386)

17. Arbutin 6-phosphate glucohydrolase (rxn03481_c0), EC 3.2.1.86
   H2O + Arbutin-6P => Quinol + beta-D-Glucose 6-phosphate  (cytosol_0)
   Genes: (fig|399742.10.peg.3347) or ((fig|399742.10.peg.3135) or (fig|399742.10.peg.1444) or (fig|399742.10.peg.158) or (fig|399742.10.peg.3481) or (fig|399742.10.peg.4129) or (fig|399742.10.peg.2888)) or ((fig|399742.10.peg.2888) or (fig|399742.10.peg.4129) or (fig|399742.10.peg.3481) or (fig|399742.10.peg.158) or (fig|399742.10.peg.1444) or (fig|399742.10.peg.3135))

18. 2-Phospho-D-glycerate 2,3-phosphomutase (rxn01106_c0), EC 5.4.2.1, 5.4.2.11, 5.4.2.12
   2-Phospho-D-glycerate <=> 3-Phosphoglycerate  (cytosol_0)
   Genes: ((fig|399742.10.peg.2174) or (fig|399742.10.peg.1382) or (fig|399742.10.peg.683)) or (fig|399742.10.peg.246)

19. ATP:3-phospho-D-glycerate 1-phosphotransferase (rxn01100_c0), EC 2.7.2.3
   ATP + 3-Phosphoglycerate <=> ADP + 1,3-Bisphospho-D-glycerate  (cytosol_0)
   Genes: fig|399742.10.peg.3499

20. D-Glyceraldehyde-3-phosphate:NAD+ oxidoreductase(phosphorylating) (rxn00781_c0), EC 1.2.1.12, 1.2.1.59
   NAD + Phosphate + Glyceraldehyde3-phosphate <=> NADH + H+ + 1,3-Bisphospho-D-glycerate  (cytosol_0)
   Genes: (fig|399742.10.peg.2102) or (fig|399742.10.peg.1815)

21. 3 phospho D glycerate 1 2 phosphomutase (rxn01216_c0), EC 5.4.2.1, 5.4.2.4
   H+ + 1,3-Bisphospho-D-glycerate <=> DPG  (cytosol_0)
   Genes: (fig|399742.10.peg.2809) or (fig|399742.10.peg.2791)

22. D-Glyceraldehyde-3-phosphate:NADP+ oxidoreductase(phosphorylating) (rxn00782_c0), EC 1.2.1.13, 1.2.1.59
   NADPH + H+ + 1,3-Bisphospho-D-glycerate => NADP + Phosphate + Glyceraldehyde3-phosphate  (cytosol_0)
   Genes: fig|399742.10.peg.3836

23. D glyceraldehyde 3 phosphate aldose ketose isomerase (rxn00747_c0), EC 5.3.1.1
   Glyceraldehyde3-phosphate <=> Glycerone-phosphate  (cytosol_0)
   Genes: fig|399742.10.peg.4217

24. Ethanol:NAD+ oxidoreductase (rxn00543_c0), EC 1.1.1.1, 1.1.1.71
   NAD + Ethanol <=> NADH + H+ + Acetaldehyde  (cytosol_0)
   Genes: ((fig|399742.10.peg.265) or (fig|399742.10.peg.2446) or (fig|399742.10.peg.3812)) or ((fig|399742.10.peg.265) or (fig|399742.10.peg.2446) or (fig|399742.10.peg.3812))

25. alpha-D-Glucose 1-phosphate 1,6-phosphomutase (rxn00704_c0), EC 5.4.2.2, 5.4.2.5
   Glucose-1-phosphate <=> D-glucose-6-phosphate  (cytosol_0)
   Genes: (fig|399742.10.peg.2795) or (fig|399742.10.peg.1339)

Genes: fig|399742.10.peg.3977, fig|399742.10.peg.790, fig|399742.10.peg.222, fig|399742.10.peg.3070, fig|399742.10.peg.1909, fig|399742.10.peg.2569, fig|399742.10.peg.3347, fig|399742.10.peg.3135, fig|399742.10.peg.1444, fig|399742.10.peg.158, fig|399742.10.peg.3481, fig|399742.10.peg.4129, fig|399742.10.peg.2888, fig|399742.10.peg.2102, fig|399742.10.peg.1815, fig|399742.10.peg.357, fig|399742.10.peg.253, fig|399742.10.peg.2150, fig|399742.10.peg.4217, fig|399742.10.peg.791, fig|399742.10.peg.3068, fig|399742.10.peg.4087, fig|399742.10.peg.3499, fig|399742.10.peg.2174, fig|399742.10.peg.1382, fig|399742.10.peg.683, fig|399742.10.peg.246, fig|399742.10.peg.265, fig|399742.10.peg.2446, fig|399742.10.peg.3812, fig|399742.10.peg.4178, fig|399742.10.peg.147, fig|399742.10.peg.754, fig|399742.10.peg.146, fig|399742.10.peg.4179, fig|399742.10.peg.753, fig|399742.10.peg.2177, fig|399742.10.peg.3392, fig|399742.10.peg.2961, fig|399742.10.peg.2809, fig|399742.10.peg.2791, fig|399742.10.peg.3836, fig|399742.10.peg.2795, fig|399742.10.peg.1339, fig|399742.10.peg.1383, fig|399742.10.peg.1386